# Cardiolipin Biosynthesis CL(16:0/20:3(11Z,14Z,17Z)/20:4(5Z,8Z,11Z,14Z)/18:1(9Z)) (SMP0207313)

Organism: Homo sapiens
Category: Metabolic

## Reactions among these elements
1. Dihydroxyacetone phosphate + NADH => Glycerol 3-phosphate + NAD; enzyme: Glycerol-3-phosphate dehydrogenase [NAD(+)], cytoplasmic (GPD1)

## Proteins
Glycerol-3-phosphate dehydrogenase [NAD(+)], cytoplasmic (GPD1, P21695); 1-Acyl-sn-glycerol-3-phosphate acyltransferase epsilon (AGPAT5, Q9NUQ2); Phosphatidate cytidylyltransferase 2 (CDS2, O95674); CDP-diacylglycerol--glycerol-3-phosphate 3-phosphatidyltransferase, mitochondrial (PGS1, Q32NB8); Phosphatidylglycerophosphatase and protein-tyrosine phosphatase 1 (PTPMT1, Q8WUK0); Cardiolipin synthase (CRLS1, Q9UJA2); Glycerol-3-phosphate acyltransferase

## Genes in the diagram
GPAM

## Metabolites
CDP-DG(20:4(5Z,8Z,11Z,14Z)/18:1(9Z)); Coenzyme A; Cytidine monophosphate; Cytidine triphosphate; Dihydroxyacetone phosphate; Eicosatrienoyl-CoA; Glycerol 3-phosphate; Hydrogen Ion; LysoPA(16:0/0:0); NAD; NADH; PG(16:0/16:0); Phosphate; Pyrophosphate; Water

## Summary
Cardiolipin (CL) is an important component of the inner mitochondrial membrane where it constitutes about 20% of the total lipid composition. It is essential for the optimal function of numerous enzymes that are involved in mitochondrial energy metabolism (Wikipedia). Cardiolipin biosynthesis occurs mainly in the mitochondria, but there also exists an alternative synthesis route for CDP-diacylglycerol that takes place in the endoplasmic reticulum. This second route may supplement this pathway. All membrane-localized enzymes are coloured dark green in the image. First, dihydroxyacetone phosphate (or glycerone phosphate) from glycolysis is used by the cytosolic enzyme glycerol-3-phosphate dehydrogenase [NAD(+)] to synthesize sn-glycerol 3-phosphate. Second, the mitochondrial outer membrane enzyme glycerol-3-phosphate acyltransferase esterifies an acyl-group to the sn-1 position of sn-glycerol 3-phosphate to form 1-acyl-sn-glycerol 3-phosphate (lysophosphatidic acid or LPA). Third, the enzyme 1-acyl-sn-glycerol-3-phosphate acyltransferase converts LPA into phosphatidic acid (PA or 1,2-diacyl-sn-glycerol 3-phosphate) by esterifying an acyl-group to the sn-2 position of the glycerol backbone. PA is then transferred to the inner mitochondrial membrane to continue cardiolipin synthesis. Fourth, magnesium-dependent phosphatidate cytidylyltransferase catalyzes the conversion of PA into CDP-diacylglycerol. Fifth, CDP-diacylglycerol--glycerol-3-phosphate 3-phosphatidyltransferase synthesizes phosphatidylglycerophosphate (PGP). Sixth, phosphatidylglycerophosphatase and protein-tyrosine phosphatase dephosphorylates PGP to form phosphatidylglycerol (PG). Last, cardiolipin synthase catalyzes the synthesis of cardiolipin by transferring a phosphatidyl group from a second CDP-diacylglycerol to PG. It requires a divalent metal cation cofactor.

## References
PMID 16678169, PMID 21173190, PMID 22409430, PMID 16460752, PMID 24549054, PMID 7772607, PMID 14702039, PMID 17974005